Reactions with no subsystem in Geobacter metallireducens GS-15 (part 2 of 2)
Subsystem of KBase model GCF_000012925.1, a genome-scale metabolic model of Geobacter metallireducens GS-15. It holds 218 reactions and 175 genes.

reaction | equation | compartment | EC | gene rule | PMID
15-methyl-trans-hexa-dec-2-enoyl-ACP:NAD+ oxidoreductase (A-specific) | NADH + H+ + 15-methyl-trans-hexa-dec-2-enoyl-ACP -> NAD + 15-methyl-hexa-decanoyl-ACP | cytosol | 1.3.1.0 | GMET_RS12845 | -
4-methyl-3-oxo-pentanoyl-ACP:NADP+ oxidoreductase | NADPH + H+ + 4-methyl-3-oxo-pentanoyl-ACP <-> NADP + 4-methyl-3-hydroxy-pentanoyl-ACP | cytosol | 1.1.1.0 | GMET_RS08050 and GMET_RS08525 and GMET_RS07710 and GMET_RS11260 | -
4-methyl-3-oxo-hexanoyl-ACP:NADP+ oxidoreductase | NADPH + H+ + 4-methyl-3-oxo-hexanoyl-ACP <-> NADP + 4-methyl-3-hydroxy-hexanoyl-ACP | cytosol | 1.1.1.0 | GMET_RS11260 and GMET_RS08050 and GMET_RS08525 and GMET_RS07710 | -
4-methyl-3-hydroxy-hexanoyl-ACP hydro-lyase | 4-methyl-3-hydroxy-hexanoyl-ACP -> H2O + 4-methyl-trans-hex-2-enoyl-ACP | cytosol | 4.2.1.0 | - | -
4-methyl-trans-hex-2-enoyl-ACP:NAD+ oxidoreductase (A-specific) | NADH + H+ + 4-methyl-trans-hex-2-enoyl-ACP -> NAD + 4-methyl-hexanoyl-ACP | cytosol | 1.3.1.0 | GMET_RS12845 | -
4-methyl-hexanoyl-ACP:malonyl-[acyl-carrier-protein] C-acyltransferase (decarboxylating) | Malonyl-acyl-carrierprotein- + 4-methyl-hexanoyl-ACP -> CO2 + ACP + 6-methyl-3-oxo-octanoyl-ACP | cytosol | 2.3.1.0 | GMET_RS08060 and GMET_RS08040 | -
6-methyl-3-oxo-octanoyl-ACP:NADP+ oxidoreductase | NADPH + H+ + 6-methyl-3-oxo-octanoyl-ACP <-> NADP + 6-methyl-3-hydroxy-octanoyl-ACP | cytosol | 1.1.1.0 | GMET_RS11260 and GMET_RS08050 and GMET_RS08525 and GMET_RS07710 | -
6-methyl-3-hydroxy-octanoyl-ACP hydro-lyase | 6-methyl-3-hydroxy-octanoyl-ACP -> H2O + 6-methyl-trans-oct-2-enoyl-ACP | cytosol | 4.2.1.0 | - | -
6-methyl-trans-oct-2-enoyl-ACP:NAD+ oxidoreductase (A-specific) | NADH + H+ + 6-methyl-trans-oct-2-enoyl-ACP -> NAD + 6-methyl-octanoyl-ACP | cytosol | 1.3.1.0 | GMET_RS12845 | -
6-methyl-octanoyl-ACP:malonyl-[acyl-carrier-protein] C-acyltransferase (decarboxylating) | Malonyl-acyl-carrierprotein- + 6-methyl-octanoyl-ACP -> CO2 + ACP + 8-methyl-3-oxo-decanoyl-ACP | cytosol | 2.3.1.0 | GMET_RS08040 and GMET_RS08060 | -
8-methyl-3-oxo-decanoyl-ACP:NADP+ oxidoreductase | NADPH + H+ + 8-methyl-3-oxo-decanoyl-ACP <-> NADP + 8-methyl-3-hydroxy-decanoyl-ACP | cytosol | 1.1.1.0 | GMET_RS08050 and GMET_RS08525 and GMET_RS07710 and GMET_RS11260 | -
8-methyl-3-hydroxy-decanoyl-ACP hydro-lyase | 8-methyl-3-hydroxy-decanoyl-ACP -> H2O + 8-methyl-trans-dec-2-enoyl-ACP | cytosol | 4.2.1.0 | - | -
8-methyl-trans-dec-2-enoyl-ACP:NAD+ oxidoreductase (A-specific) | NADH + H+ + 8-methyl-trans-dec-2-enoyl-ACP -> NAD + 8-methyl-decanoyl-ACP | cytosol | 1.3.1.0 | GMET_RS12845 | -
8-methyl-decanoyl-ACP:malonyl-[acyl-carrier-protein] C-acyltransferase (decarboxylating) | Malonyl-acyl-carrierprotein- + 8-methyl-decanoyl-ACP -> CO2 + ACP + 10-methyl-3-oxo-dodecanoyl-ACP | cytosol | 2.3.1.0 | GMET_RS08060 and GMET_RS08040 | -
10-methyl-3-oxo-dodecanoyl-ACP:NADP+ oxidoreductase | NADPH + H+ + 10-methyl-3-oxo-dodecanoyl-ACP <-> NADP + 10-methyl-3-hydroxy-dodecanoyl-ACP | cytosol | 1.1.1.0 | GMET_RS08050 and GMET_RS08525 and GMET_RS07710 and GMET_RS11260 | -
10-methyl-3-hydroxy-dodecanoyl-ACP hydro-lyase | 10-methyl-3-hydroxy-dodecanoyl-ACP -> H2O + 10-methyl-trans-dodec-2-enoyl-ACP | cytosol | 4.2.1.0 | - | -
10-methyl-trans-dodec-2-enoyl-ACP:NAD+ oxidoreductase (A-specific) | NADH + H+ + 10-methyl-trans-dodec-2-enoyl-ACP -> NAD + 10-methyl-dodecanoyl-ACP | cytosol | 1.3.1.0 | GMET_RS12845 | -
10-methyl-dodecanoyl-ACP:malonyl-[acyl-carrier-protein] C-acyltransferase (decarboxylating) | Malonyl-acyl-carrierprotein- + 10-methyl-dodecanoyl-ACP -> CO2 + ACP + 12-methyl-3-oxo-tetra-decanoyl-ACP | cytosol | 2.3.1.0 | GMET_RS08040 and GMET_RS08060 | -
12-methyl-3-oxo-tetra-decanoyl-ACP:NADP+ oxidoreductase | NADPH + H+ + 12-methyl-3-oxo-tetra-decanoyl-ACP <-> NADP + 12-methyl-3-hydroxy-tetra-decanoyl-ACP | cytosol | 1.1.1.0 | GMET_RS08050 and GMET_RS08525 and GMET_RS07710 and GMET_RS11260 | -
12-methyl-3-hydroxy-tetra-decanoyl-ACP hydro-lyase | 12-methyl-3-hydroxy-tetra-decanoyl-ACP -> H2O + 12-methyl-trans-tetra-dec-2-enoyl-ACP | cytosol | 4.2.1.0 | - | -
12-methyl-trans-tetra-dec-2-enoyl-ACP:NAD+ oxidoreductase (A-specific) | NADH + H+ + 12-methyl-trans-tetra-dec-2-enoyl-ACP -> NAD + 12-methyl-tetra-decanoyl-ACP | cytosol | 1.3.1.0 | GMET_RS12845 | -
12-methyl-tetra-decanoyl-ACP:malonyl-[acyl-carrier-protein] C-acyltransferase (decarboxylating) | Malonyl-acyl-carrierprotein- + 12-methyl-tetra-decanoyl-ACP -> CO2 + ACP + 14-methyl-3-oxo-hexa-decanoyl-ACP | cytosol | 2.3.1.0 | GMET_RS08060 and GMET_RS08040 | -
14-methyl-3-oxo-hexa-decanoyl-ACP:NADP+ oxidoreductase | NADPH + H+ + 14-methyl-3-oxo-hexa-decanoyl-ACP <-> NADP + 14-methyl-3-hydroxy-hexa-decanoyl-ACP | cytosol | 1.1.1.0 | GMET_RS11260 and GMET_RS08050 and GMET_RS08525 and GMET_RS07710 | -
14-methyl-3-hydroxy-hexa-decanoyl-ACP hydro-lyase | 14-methyl-3-hydroxy-hexa-decanoyl-ACP -> H2O + 14-methyl-trans-hexa-dec-2-enoyl-ACP | cytosol | 4.2.1.0 | - | -
14-methyl-trans-hexa-dec-2-enoyl-ACP:NAD+ oxidoreductase (A-specific) | NADH + H+ + 14-methyl-trans-hexa-dec-2-enoyl-ACP -> NAD + 14-methyl-hexa-decanoyl-ACP | cytosol | 1.3.1.0 | GMET_RS12845 | -
anteisoheptadecanoyl-lipoteichoic acid synthesis (n=24), linked, N-acetylglucosamine substituted | 24 UDP-N-acetylglucosamine + Anteisoheptadecanoyllipoteichoic acid (n=24), linked, unsubstituted <-> 24 UDP + Anteisoheptadecanoyllipoteichoic acid (n=24), linked, N-acetyl-D-glucosamine | cytosol | 2.7.8.- | GMET_RS07580 | -
citrate hydroxymutase | Citrate <-> Isocitrate | cytosol | 4.2.1.3 | GMET_RS05080 and GMET_RS13850 and GMET_RS09660 | -
DNA replication | -> DNA replication | cytosol | - | GMET_RS00445 and GMET_RS00010 and GMET_RS06115 and GMET_RS01965 and GMET_RS11585 and GMET_RS05885 and GMET_RS09890 and GMET_RS00025 and GMET_RS00005 and GMET_RS13675 and GMET_RS11690 and GMET_RS09895 and GMET_RS00020 and GMET_RS16725 and GMET_RS01805 and GMET_RS04465 and GMET_RS17155 | -
rxn12008 | Isopentenyldiphosphate + all-trans-Heptaprenyl diphosphate -> PPi + H+ + Farnesylfarnesylgeraniol | cytosol | 2.5.1.- | GMET_RS12360 | -
aminopeptidase | H2O + gly-asp-L <-> Glycine + L-Aspartate | cytosol | 3.4.13.18 | GMET_RS03260 or GMET_RS16845 or GMET_RS04915 | -
Gly-Phe aminopeptidase | H2O + Gly-Phe <-> Glycine + L-Phenylalanine | cytosol | 3.4.11.2 | GMET_RS03260 or GMET_RS16845 or GMET_RS04915 | -
aminopeptidase | H2O + L-alanylglycine <-> Glycine + L-Alanine | cytosol | 3.4.13.18 | GMET_RS03260 or GMET_RS16845 or GMET_RS04915 | -
Gly-Try aminopeptidase | H2O + Gly-Tyr <-> Glycine + L-Tyrosine | cytosol | 3.4.11.2 | GMET_RS03260 or GMET_RS16845 or GMET_RS04915 | -
aminopeptidase | H2O + Gly-Gln <-> Glycine + L-Glutamine | cytosol | 3.4.13.18 | GMET_RS03260 or GMET_RS16845 or GMET_RS04915 | -
Gly-Cys aminopeptidase | H2O + Gly-Cys <-> Glycine + L-Cysteine | cytosol | 3.4.11.2 | GMET_RS03260 or GMET_RS16845 or GMET_RS04915 | -
methionyl aminopeptidase | H2O + gly-glu-L <-> L-Glutamate + Glycine | cytosol | - | GMET_RS03260 or GMET_RS16845 or GMET_RS04915 | -
10-Formyltetrahydrofolate:L-glutamate ligase (ADP-forming) | ATP + L-Glutamate + 10-Formyltetrahydrofolate -> ADP + Phosphate + H+ + 10-Formyl-THF-L-glutamate | cytosol | 6.3.2.12, 6.3.2.17 | GMET_RS12460 | -
methionyl aminopeptidase | H2O + ala-L-glu-L <-> L-Glutamate + L-Alanine | cytosol | - | GMET_RS03260 or GMET_RS16845 or GMET_RS04915 | -
4-Hydroxy-L-glutamate:2-oxoglutarate aminotransferase | 2-Oxoglutarate + 4-Hydroxy-L-glutamate <-> L-Glutamate + 4-Hydroxy-2-oxoglutarate | cytosol | 2.6.1.23 | GMET_RS03670 | -
methionyl aminopeptidase | H2O + ala-L-Thr-L <-> L-Alanine + L-Threonine | cytosol | - | GMET_RS03260 or GMET_RS16845 or GMET_RS04915 | -
aminopeptidase | H2O + Ala-Gln <-> L-Alanine + L-Glutamine | cytosol | 3.4.13.18 | GMET_RS03260 or GMET_RS16845 or GMET_RS04915 | -
aminopeptidase | H2O + ala-L-asp-L <-> L-Alanine + L-Aspartate | cytosol | 3.4.13.18 | GMET_RS03260 or GMET_RS16845 or GMET_RS04915 | -
aminopeptidase | H2O + Ala-His <-> L-Alanine + L-Histidine | cytosol | 3.4.13.18 | GMET_RS03260 or GMET_RS16845 or GMET_RS04915 | -
methionyl aminopeptidase | H2O + H+ + met-L-ala-L <-> L-Alanine + L-Methionine | cytosol | - | GMET_RS03260 or GMET_RS16845 or GMET_RS04915 | -
aminopeptidase | H2O + Gly-Met <-> Glycine + L-Methionine | cytosol | 3.4.13.18 | GMET_RS03260 or GMET_RS16845 or GMET_RS04915 | -
Gly-Leu aminopeptidase | H2O + Gly-Leu <-> Glycine + L-Leucine | cytosol | 3.4.11.2 | GMET_RS03260 or GMET_RS16845 or GMET_RS04915 | -
methionyl aminopeptidase | H2O + gly-asn-L <-> Glycine + L-Asparagine | cytosol | - | GMET_RS03260 or GMET_RS16845 or GMET_RS04915 | -
NAD kinase (dTTP) | NAD + TTP <-> NADP + H+ + dTDP | cytosol | 2.7.1.23 | GMET_RS04710 | -
palmitoyl-lipoteichoic acid synthesis (n=24), linked, N-acetylglucosamine substituted | 24 UDP-N-acetylglucosamine + Palmitoyllipoteichoic acid (n=24), linked, unsubstituted <-> 24 UDP + Palmitoyllipoteichoic acid (n=24), linked, N-acetyl-D-glucosamine | cytosol | 2.7.8.- | GMET_RS07580 | -
methionyl aminopeptidase | H2O + gly-pro-L -> Glycine + L-Proline | cytosol | - | GMET_RS03260 or GMET_RS16845 or GMET_RS04915 | -
(S)-2-methylbutanoyl-CoA:oxygen 2,3-oxidoreductase | O2 + 2 2-Methylbutyryl-CoA -> 2 H2O + 2 Tiglyl-CoA | cytosol | 1.3.99.2 | GMET_RS16575 and GMET_RS07670 and GMET_RS08630 and GMET_RS16570 and GMET_RS08605 | -
FACOAL150(anteiso) | ATP + CoA + fa4 -> PPi + AMP + fa4coa | cytosol | 6.2.1.3 | GMET_RS11310 and GMET_RS07395 and GMET_RS10200 and GMET_RS11225 and GMET_RS08105 and GMET_RS11340 | -
pyruvate ferredoxin oxidoreductase | CO2 + Acetyl-CoA + H+ + Reducedferredoxin <-> CoA + Pyruvate + Oxidizedferredoxin | cytosol | 1.2.7.1 | GMET_RS17140 | -
2-Acetolactate pyruvate-lyase (carboxylating) | TPP + ALCTT <-> Pyruvate + 2-Hydroxyethyl-ThPP | cytosol | 2.2.1.6 | GMET_RS06350 and GMET_RS06345 | -
(S)-2-Aceto-2-hydroxybutanoate pyruvate-lyase (carboxylating) | 2-Oxobutyrate + 2-Hydroxyethyl-ThPP <-> TPP + 2-Aceto-2-hydroxybutanoate | cytosol | 2.2.1.6 | GMET_RS06350 and GMET_RS06345 | -
anteisopentadecanoyl-lipoteichoic acid synthesis (n=24), linked, N-acetylglucosamine substituted | 24 UDP-N-acetylglucosamine + Anteisopentadecanoyllipoteichoic acid (n=24), linked, unsubstituted <-> 24 UDP + Anteisopentadecanoyllipoteichoic acid (n=24), linked, N-acetyl-D-glucosamine | cytosol | 2.7.8.- | GMET_RS07580 | -
NCAIR synthetase and NCAIR mutase | ATP + H2CO3 + AIR -> ADP + Phosphate + H+ + 5'-Phosphoribosyl-4-carboxy-5-aminoimidazole | cytosol | - | GMET_RS14570 | -
14-methyl-trans-pentadec-2-enoyl-ACP:NAD+ oxidoreductase (A-specific) | NADH + H+ + 14-methyl-trans-pentadec-2-enoyl-ACP -> NAD + 14-methyl-pentadecanoyl-ACP | cytosol | 1.3.1.0 | GMET_RS12845 | -
4-amino-5-hydroxymethyl-2-methylpyrimidine synthetase | H2O + AIR <-> 0.5 O2 + Phosphate + H+ + Glycolaldehyde + Toxopyrimidine | cytosol | - | GMET_RS02355 and GMET_RS14605 | -
Acetyl-CoA:carbon-dioxide ligase (ADP-forming) | Acetyl-CoA + Carboxybiotin-carboxyl-carrier protein -> Malonyl-CoA + Holo-[carboxylase] | cytosol | 6.4.1.2 | GMET_RS06120 and GMET_RS12465 | -
10-methyl-trans-undec-2-enoyl-ACP:NAD+ oxidoreductase (A-specific) | NADH + H+ + 10-methyl-trans-undec-2-enoyl-ACP -> NAD + 10-methyl-undecanoyl-ACP | cytosol | 1.3.1.0 | GMET_RS12845 | -
10-methyl-undecanoyl-ACP:malonyl-[acyl-carrier-protein] C-acyltransferase (decarboxylating) | Malonyl-acyl-carrierprotein- + 10-methyl-undecanoyl-ACP -> CO2 + ACP + 12-methyl-3-oxo-tridecanoyl-ACP | cytosol | 2.3.1.0 | GMET_RS08040 and GMET_RS08060 | -
12-methyl-3-oxo-tridecanoyl-ACP:NADP+ oxidoreductase | NADPH + H+ + 12-methyl-3-oxo-tridecanoyl-ACP <-> NADP + 12-methyl-3-hydroxy-tridecanoyl-ACP | cytosol | 1.1.1.0 | GMET_RS08050 and GMET_RS08525 and GMET_RS07710 and GMET_RS11260 | -
6-methyl-trans-hept-2-enoyl-ACP:NAD+ oxidoreductase (A-specific) | NADH + H+ + 6-methyl-trans-hept-2-enoyl-ACP -> NAD + 6-methyl-heptanoyl-ACP | cytosol | 1.3.1.0 | GMET_RS12845 | -
6-methyl-heptanoyl-ACP:malonyl-[acyl-carrier-protein] C-acyltransferase (decarboxylating) | Malonyl-acyl-carrierprotein- + 6-methyl-heptanoyl-ACP -> CO2 + ACP + 8-methyl-3-oxo-nonanoyl-ACP | cytosol | 2.3.1.0 | GMET_RS08040 and GMET_RS08060 | -
8-methyl-3-oxo-nonanoyl-ACP:NADP+ oxidoreductase | NADPH + H+ + 8-methyl-3-oxo-nonanoyl-ACP <-> NADP + 8-methyl-3-hydroxy-nonanoyl-ACP | cytosol | 1.1.1.0 | GMET_RS11260 and GMET_RS08050 and GMET_RS08525 and GMET_RS07710 | -
guanylate kinase (GMP:dATP) | H+ + dATP + GMP <-> GDP + dADP | cytosol | - | GMET_RS11730 | -
RNA transcription | -> RNA transcription | cytosol | - | GMET_RS17875 and GMET_RS03125 and GMET_RS01970 and GMET_RS03120 and GMET_RS03280 and GMET_RS11680 and GMET_RS07965 and GMET_RS14395 | -
Ferrocytochrome-c:oxygen oxidoreductase | O2 + 4 H+ + 4 Cytochrome c2+ <-> 2 H2O + 4 Cytochrome c3+ | cytosol | 1.7.2.1, 1.9.3.1 | GMET_RS01265 or GMET_RS01250 or GMET_RS01260 or GMET_RS01255 | -
aldehyde dehydrogenase (aminoacetaldehyde, NAD) | H2O + NAD + Aminoacetaldehyde -> NADH + Glycine + 2 H+ | cytosol | - | GMET_RS10740 | -
aminopeptidase | H2O + Ala-Leu -> L-Alanine + L-Leucine | cytosol | 3.4.13.18 | GMET_RS03260 or GMET_RS16845 or GMET_RS04915 | -
FACOAL170(anteiso) | ATP + CoA + fa12 -> PPi + AMP + fa12coa | cytosol | 6.2.1.3 | GMET_RS11310 and GMET_RS11225 and GMET_RS10200 and GMET_RS07395 and GMET_RS08105 and GMET_RS11340 | -
Protein biosynthesis | -> Protein biosynthesis | cytosol | - | GMET_RS03190 and GMET_RS03200 and GMET_RS03195 and GMET_RS03155 and GMET_RS03160 and GMET_RS14235 and GMET_RS17880 and GMET_RS06835 and GMET_RS03275 and GMET_RS03215 and GMET_RS05925 and GMET_RS03220 and GMET_RS00380 and GMET_RS07120 and GMET_RS03080 and GMET_RS07995 and GMET_RS03245 and GMET_RS07130 and GMET_RS11895 and GMET_RS01010 and GMET_RS03230 and GMET_RS07110 and GMET_RS09665 and GMET_RS03035 and GMET_RS03235 and GMET_RS06295 and GMET_RS12145 and GMET_RS00365 and GMET_RS03205 and GMET_RS03165 and GMET_RS03185 and GMET_RS14385 and GMET_RS07125 and GMET_RS03110 and GMET_RS03175 and GMET_RS03265 and GMET_RS00375 and GMET_RS07225 and GMET_RS04785 and GMET_RS14245 and GMET_RS14770 and GMET_RS03225 and GMET_RS16735 and GMET_RS16015 and GMET_RS01880 and GMET_RS03115 and GMET_RS14410 and GMET_RS03240 and GMET_RS11710 and GMET_RS03180 and GMET_RS14250 and GMET_RS03135 and GMET_RS03150 and GMET_RS08030 and GMET_RS03285 and GMET_RS14765 and GMET_RS03105 and GMET_RS07135 and GMET_RS11580 and GMET_RS01750 and GMET_RS11595 and GMET_RS11700 and GMET_RS03030 and GMET_RS16010 and GMET_RS03130 and GMET_RS00285 and GMET_RS09555 and GMET_RS08735 and GMET_RS17700 and GMET_RS09900 and GMET_RS03210 and GMET_RS01950 and GMET_RS03270 | -
2-Acetolactate methylmutase | ALCTT <-> 2-Oxo-3-hydroxyisovalerate | cytosol | 5.4.99.3 | GMET_RS06355 | -
3-Oxooctodecanoyl-ACP:malonyl-[acyl-carrier-protein] C-acyltransferase (decarboxylating) | hexadecanoyl-acp + Malonyl-acyl-carrierprotein- -> CO2 + ACP + 3-Oxooctodecanoyl-ACP | cytosol | 2.3.1.0 | GMET_RS08060 and GMET_RS08040 | -
3-Hydroxyoctodecanoyl-ACP:NADP+ oxidoreductase | NADPH + H+ + 3-Oxooctodecanoyl-ACP <-> NADP + 3-Hydroxyoctodecanoyl-ACP | cytosol | 1.1.1.0 | GMET_RS08050 and GMET_RS08525 and GMET_RS07710 and GMET_RS11260 | -
isopentadecanoyl-lipoteichoic acid synthesis (n=24), linked, N-acetylglucosamine substituted | 24 UDP-N-acetylglucosamine + Isopentadecanoyllipoteichoic acid (n=24), linked, unsubstituted <-> 24 UDP + Isopentadecanoyllipoteichoic acid (n=24), linked, N-acetyl-D-glucosamine | cytosol | 2.7.8.- | GMET_RS07580 | -
rxn04132 | H2O + 5-Hydroxyisourate -> CO2 + H+ + (R)-Allantoin | cytosol | - | - | -
D-mannose-6-phosphate aldose-ketose-isomerase | D-mannose-6-phosphate <-> D-fructose-6-phosphate | cytosol | 5.3.1.8 | GMET_RS12440 | -
D-glucose-6-phosphate aldose-ketose-isomerase | D-glucose-6-phosphate <-> D-fructose-6-phosphate | cytosol | 5.3.1.9 | GMET_RS12375 | -
isoheptadecanoyl-lipoteichoic acid synthesis (n=24), linked, N-acetylglucosamine substituted | 24 UDP-N-acetylglucosamine + Isoheptadecanoyllipoteichoic acid (n=24), linked, unsubstituted <-> 24 UDP + Isoheptadecanoyllipoteichoic acid (n=24), linked, N-acetyl-D-glucosamine | cytosol | 2.7.8.- | GMET_RS07580 | -
FACOAL140(ISO) | ATP + CoA + fa1 -> PPi + AMP + fa1coa | cytosol | 6.2.1.3 | GMET_RS11310 and GMET_RS11225 and GMET_RS10200 and GMET_RS07395 and GMET_RS08105 and GMET_RS11340 | -
Nitrous-oxide:(acceptor) oxidoreductase (NO-forming) | Quinol + 2 NO <-> H2O + Chinone + Nitrous oxide | cytosol | 1.7.99.7 | GMET_RS17515 | -
4-methyl-trans-pent-2-enoyl-ACP:NAD+ oxidoreductase (A-specific) | NADH + H+ + 4-methyl-trans-pent-2-enoyl-ACP -> NAD + 4-methyl-pentanoyl-ACP | cytosol | 1.3.1.0 | GMET_RS12845 | -
4-methyl-pentanoyl-ACP:malonyl-[acyl-carrier-protein] C-acyltransferase (decarboxylating) | Malonyl-acyl-carrierprotein- + 4-methyl-pentanoyl-ACP -> CO2 + ACP + 6-methyl-3-oxo-heptanoyl-ACP | cytosol | 2.3.1.0 | GMET_RS08040 and GMET_RS08060 | -
6-methyl-3-oxo-heptanoyl-ACP:NADP+ oxidoreductase | NADPH + H+ + 6-methyl-3-oxo-heptanoyl-ACP <-> NADP + 6-methyl-3-hydroxy-heptanoyl-ACP | cytosol | 1.1.1.0 | GMET_RS11260 and GMET_RS08050 and GMET_RS08525 and GMET_RS07710 | -
12-methyl-trans-tridec-2-enoyl-ACP:NAD+ oxidoreductase (A-specific) | NADH + H+ + 12-methyl-trans-tridec-2-enoyl-ACP -> NAD + 12-methyl-tridecanoyl-ACP | cytosol | 1.3.1.0 | GMET_RS12845 | -
12-methyl-tridecanoyl-ACP:malonyl-[acyl-carrier-protein] C-acyltransferase (decarboxylating) | Malonyl-acyl-carrierprotein- + 12-methyl-tridecanoyl-ACP -> CO2 + ACP + 14-methyl-3-oxo-pentadecanoyl-ACP | cytosol | 2.3.1.0 | GMET_RS08040 and GMET_RS08060 | -
14-methyl-3-oxo-pentadecanoyl-ACP:NADP+ oxidoreductase | NADPH + H+ + 14-methyl-3-oxo-pentadecanoyl-ACP <-> NADP + 14-methyl-3-hydroxy-pentadecanoyl-ACP | cytosol | 1.1.1.0 | GMET_RS11260 and GMET_RS08050 and GMET_RS08525 and GMET_RS07710 | -
glycerol-3-phosphate: acyl-coa acyltransferase (16:0) | H+ + Glycerol-3-phosphate + Palmitoyl-CoA -> CoA + 1-hexadecanoyl-sn-glycerol 3-phosphate | cytosol | 2.3.1.15 | GMET_RS15145 and GMET_RS08035 | -
palmitoyl-1-acylglycerol-3-phosphate O-acyltransferase | Palmitoyl-CoA + 1-hexadecanoyl-sn-glycerol 3-phosphate -> CoA + 1,2-dihexadecanoyl-sn-glycerol 3-phosphate | cytosol | 2.3.1.51 | GMET_RS04675 and GMET_RS01810 | -
FACOAL170(ISO) | ATP + CoA + fa11 -> PPi + AMP + fa11coa | cytosol | 6.2.1.3 | GMET_RS11225 and GMET_RS07395 and GMET_RS11310 and GMET_RS10200 and GMET_RS11340 and GMET_RS08105 | -
stearoyl-lipoteichoic acid synthesis (n=24), linked, N-acetylglucosamine substituted | 24 UDP-N-acetylglucosamine + Stearoyllipoteichoic acid (n=24), linked, unsubstituted <-> 24 UDP + Stearoyllipoteichoic acid (n=24), linked, N-acetyl-D-glucosamine | cytosol | 2.7.8.- | GMET_RS07580 | -
FACOAL150(ISO) | ATP + CoA + fa3 -> PPi + AMP + fa3coa | cytosol | 6.2.1.3 | GMET_RS11310 and GMET_RS07395 and GMET_RS10200 and GMET_RS11225 and GMET_RS08105 and GMET_RS11340 | -
Dihydrolipoamide:NAD+ oxidoreductase | NAD + Dihydrolipoamide <-> NADH + H+ + Lipoamide | cytosol | 1.8.1.4 | GMET_RS09585 or GMET_RS13855 | -
isohexadecanoyl-lipoteichoic acid synthesis (n=24), linked, N-acetylglucosamine substituted | 24 UDP-N-acetylglucosamine + Isohexadecanoyllipoteichoic acid (n=24), linked, unsubstituted <-> 24 UDP + Isohexadecanoyllipoteichoic acid (n=24), linked, N-acetyl-D-glucosamine | cytosol | 2.7.8.- | GMET_RS07580 | -
8-methyl-trans-non-2-enoyl-ACP:NAD+ oxidoreductase (A-specific) | NADH + H+ + 8-methyl-trans-non-2-enoyl-ACP -> NAD + 8-methyl-nonanoyl-ACP | cytosol | 1.3.1.0 | GMET_RS12845 | -
8-methyl-nonanoyl-ACP:malonyl-[acyl-carrier-protein] C-acyltransferase (decarboxylating) | Malonyl-acyl-carrierprotein- + 8-methyl-nonanoyl-ACP -> CO2 + ACP + 10-methyl-3-oxo-undecanoyl-ACP | cytosol | 2.3.1.0 | GMET_RS08060 and GMET_RS08040 | -
10-methyl-3-oxo-undecanoyl-ACP:NADP+ oxidoreductase | NADPH + H+ + 10-methyl-3-oxo-undecanoyl-ACP <-> NADP + 10-methyl-3-hydroxy-undecanoyl-ACP | cytosol | 1.1.1.0 | GMET_RS08050 and GMET_RS08525 and GMET_RS07710 and GMET_RS11260 | -
1,4-alpha-glucan-branching enzyme | Phosphate + Glycogen <-> Glucose-1-phosphate + glycogen(n-1) | cytosol | - | GMET_RS15830 and GMET_RS04705 and GMET_RS13870 | -
rxn04133 | H2O + 5-Hydroxyisourate -> CO2 + H+ + Allantoin | cytosol | - | - | -
Acetamide amidohydrolase | H2O + Acetamide -> NH3 + Acetate | cytosol | 3.5.1.4 | GMET_RS03565 and GMET_RS17740 | -
myristoyl-lipoteichoic acid synthesis (n=24), linked, N-acetylglucosamine substituted | 24 UDP-N-acetylglucosamine + Myristoyllipoteichoic acid (n=24), linked, unsubstituted <-> 24 UDP + Myristoyllipoteichoic acid (n=24), linked, N-acetyl-D-glucosamine | cytosol | 2.7.8.- | GMET_RS07580 | -
protein-dithiol:NADP+ oxidoreductase | NADP + Protein dithiol <-> NADPH + H+ + Protein disulfide | cytosol | 1.8.1.8 | GMET_RS00835 | -
Cystathionine L-homocysteine-lyase (deaminating) | H2O + Cystathionine -> NH3 + Pyruvate + Homocysteine | cytosol | 4.4.1.8 | GMET_RS03510 | -
trans-Octodec-2-enoyl-ACP:NAD+ oxidoreductase (A-specific) | NADH + H+ + trans-Octodec-2-enoyl-ACP -> NAD + Octodecanoyl-ACP | cytosol | 1.3.1.0 | GMET_RS12845 | -
2-Methylpropanoyl-CoA:oxygen 2,3-oxidoreductase | O2 + 2 Isobutyryl-CoA -> 2 H2O + 2 Methacrylyl-CoA | cytosol | 1.3.99.2 | GMET_RS16575 and GMET_RS07670 and GMET_RS08630 and GMET_RS16570 and GMET_RS08605 | -
isotetradecanoyl-lipoteichoic acid synthesis (n=24), linked, N-acetylglucosamine substituted | 24 UDP-N-acetylglucosamine + Isotetradecanoyllipoteichoic acid (n=24), linked, unsubstituted <-> 24 UDP + Isotetradecanoyllipoteichoic acid (n=24), linked, N-acetyl-D-glucosamine | cytosol | 2.7.8.- | GMET_RS07580 | -
2-octaprenyl-6-methoxyphenol hydroxylase | O2 + 2-Octaprenyl-6-methoxyphenol -> H2O + 2-Octaprenyl-6-methoxy-1,4-benzoquinone | cytosol | - | - | -
menaquinone biosynthesis protein-related | 2-Oxoglutarate + H+ + Isochorismate -> CO2 + Pyruvate + SHCHC | cytosol | 2.5.1.64, 4.1.1.71, 4.1.3.- | - | -
2-octaprenylphenol hydroxylase | O2 + 2 2-Octaprenylphenol -> 2 2-Octaprenyl-6-hydroxyphenol | cytosol | - | - | -
sulphite reductase | 6 H+ + Sulfite + 3 Reducedferredoxin -> 3 H2O + H2S + 3 Oxidizedferredoxin | cytosol | 1.8.7.1 | - | -
peptide-methionine:thioredoxin-disulfide S-oxidoreductase | H2O + trdox + Peptide-L-methionine <-> trdrd + Peptide-L-methionine (R)-S-oxide | cytosol | 1.8.4.12 | GMET_RS01115 | -
hydrogen peroxide reductase (thioredoxin) | H2O2 + trdrd -> 2 H2O + trdox | cytosol | 1.11.1.- | GMET_RS06965 and GMET_RS16185 | -
Spermidine synthase | S-Adenosyl-L-methionine + Putrescine -> CO2 + 5-Methylthioadenosine + Spermidine | cytosol | - | - | -
S-Adenosyl-L-methionine hydrolase | H+ + 5-Methylthioadenosine + L-Homoserine -> H2O + S-Adenosyl-L-methionine | cytosol | 3.3.1.2 | - | -